L-arginine biosynthesis III (via N-acetyl-L-citrulline) in Pseudoflavonifractor capillosus ATCC 29799
Subsystem of Generated by homology with MetaCyc database (JunGeng/Microbiota-D3), a genome-scale metabolic model of Pseudoflavonifractor capillosus ATCC 29799. It holds 4 reactions and 5 genes.

reaction | equation | compartment | EC | gene rule | PMID
ARGSUCCINSYN-RXN: arginosuccinate synthetase;argininosuccinate synthase | ATP + L-aspartate + L-citrulline => AMP + L-arginino-succinate + diphosphate + H+ | system | 6.3.4.5 | WP_040647692.1 | -
ARGSUCCINLYA-RXN: argininosuccinate lyase;argininosuccinase | L-arginino-succinate <=> L-arginine + fumarate | system | 4.3.2.1 | WP_006574546.1 | -
ACETYLORNTRANSAM-RXN: acetylornithine aminotransferase;acetylornithine transaminase;N-acetylornithine aminotransferase | 2-oxoglutarate + N-acetyl-L-ornithine <=> N-acetyl-L-glutamate 5-semialdehyde + L-glutamate | system | 2.6.1.11 | WP_006574541.1 | -
CARBPSYN-RXN: carbamoyl phosphate synthase;carbamoyl-phosphate synthetase;carbamoyl phosphate synthetase;glutamine-dependent carbamoyl-phosphate synthase;carbamoyl-phosphate synthase (glutamine-hydrolysing) | 2 ATP + L-glutamine + hydrogencarbonate + H2O => 2 ADP + carbamoyl phosphate + L-glutamate + 2 H+ + phosphate | system | 6.3.5.5 | WP_006571542.1 or WP_083870376.1 | -

Genes: WP_040647692.1, WP_006574546.1, WP_006574541.1, WP_006571542.1, WP_083870376.1